AGORA2 Blautia wexlerae DSM 19850: genome-scale metabolic model of Blautia wexlerae DSM 19850 (version 2.01)
AGORA2 reconstructs the metabolism of human-associated microbes: drafts from KBase/ModelSEED refined with the DEMETER pipeline (Heinken et al. 2023, PMID 36658342).

The model has 1220 reactions, 1121 metabolites and 853 genes. Metabolites by compartment: cytosol 994, extracellular space 127.

Subsystems (reactions, genes):
- Glycerophospholipid metabolism: 159, 24
- Exchange/demand reaction: 139, 126
- Transport, extracellular: 137, 145
- Fatty acid synthesis: 106, 13
- Cell wall biosynthesis: 56, 26
- Nucleotide interconversion: 43, 37
- Glycolysis/gluconeogenesis: 31, 40
- Vitamin B12 metabolism: 31, 25
- Folate metabolism: 24, 18
- Valine, leucine, and isoleucine metabolism: 22, 16
- Pyruvate metabolism: 22, 30
- Arginine and proline metabolism: 18, 28
- Peptide metabolism: 18, 4
- Starch and sucrose metabolism: 18, 23
- NAD metabolism: 17, 14
- Aminosugar metabolism: 16, 24
- Pyrimidine catabolism: 16, 15
- Pentose phosphate pathway: 16, 26
- Methionine and cysteine metabolism: 15, 18
- Glycine, serine, alanine, and threonine metabolism: 15, 24
- Ubiquinone and other terpenoid-quinone biosynthesis: 14, 1
- Histidine metabolism: 14, 13
- Terpenoid backbone biosynthesis: 14, 10
- Pyrimidine synthesis: 13, 20
- Citric acid cycle: 12, 11
- Fructose and mannose metabolism: 12, 16
- CoA synthesis: 11, 10
- Purine catabolism: 11, 12
- Purine synthesis: 11, 11
- Pentose and glucuronate interconversions: 10, 14
- Vitamin B2 metabolism: 10, 14
- Phenylalanine metabolism: 10, 14
- Propanoate metabolism: 9, 13
- Thiamine metabolism: 9, 18
- Alanine and aspartate metabolism: 9, 10
- Lysine metabolism: 8, 10
- Urea cycle: 8, 12
- Tryptophan metabolism: 8, 8
- Reactions with no subsystem: 8, 23
- Glyoxylate and dicarboxylate metabolism: 7, 14
- Vitamin B6 metabolism: 6, 5
- Biotin metabolism: 6, 12
- Wood-Ljungdahl Pathway: 6, 0
- Glutamate metabolism: 6, 14
- Plant polysaccharide degradation: 5, 9
- Galactose metabolism: 5, 9
- Tyrosine metabolism: 4, 10
- Beta-alanine metabolism: 4, 5
- Nucleotide salvage pathway: 4, 3
- Sulfur metabolism: 4, 9
- Heme synthesis: 4, 4
- Unassigned: 4, 5
- Fatty acid oxidation: 3, 6
- Cholesterol metabolism: 3, 2
- Lipopolysaccharide biosynthesis: 3, 4
- Inositol phosphate metabolism: 3, 1
- Ascorbate and aldarate metabolism: 2, 4
- Benzoate degradation: 2, 5
- Nucleotide sugar metabolism: 2, 4
- tRNA Charging: 2, 2
- Squalene and cholesterol synthesis: 2, 3
- Aminobenzoate degradation: 1, 1
- Glutathione metabolism: 1, 4
- Methane metabolism: 1, 3
- Tetrahydrobiopterin metabolism: 1, 2
- Taurine and hypotaurine metabolism: 1, 2
- O-glycan degradation: 1, 7
- Oxidative phosphorylation: 1, 1
- Vitamin A metabolism: 1, 5
- Carbon fixation in photosynthetic organisms: 1, 1
- Selenoamino acid metabolism: 1, 1
- Steroid metabolism: 1, 1
- ROS detoxification: 1, 3
- Bile acid synthesis: 1, 5

Biomass reaction biomass146: 0.0079397 10-Formyltetrahydrofolate + 0.0079397 2-Demethylmenaquinone 8 + 0.0079397 5-Methyltetrahydrofolate + 0.0079397 acyl carrier protein + 0.0018061 Peptidoglycan polymer (n subunits) + 0.0079397 Adenosylcobalamin + 0.0018061 Anteisoheptadecanoyllipoteichoic acid (n=24), linked, unsubstituted + 0.0018061 Anteisoheptadecanoyllipoteichoic acid (n=24), linked, N-acetyl-D-glucosamine + 0.0018061 Anteisoheptadecanoyllipoteichoic acid (n=24), linked, D-alanine substituted + 0.0018061 Anteisoheptadecanoyllipoteichoic acid (n=24), linked, glucose substituted + 0.26756 L-alanine + 0.0079397 S-Adenosyl-L-methionine + 0.1934 L-arginine + 0.14833 L-asparagine + 0.14833 L-aspartate + 41.2914 ATP + 0.0079397 calcium(2+) + 0.0079397 Chloride + 0.0085871 cardiolipin (tetraoctadecanoyl, n-C18:0) + 0.0085871 cardiolipin (14-methyl-hexadecanoyl, anteiso-C17) + 0.0085871 cardiolipin (15-methyl-hexadecanoyl, iso-C17) + 0.0079397 Coenzyme A + 0.0079397 Co2+ + 0.026124 CTP + 0.0079397 Cu2+ + 0.056954 L-cysteine + 0.015746 dATP + 0.011129 dCTP + 0.011129 dGTP + DNA replication + 0.015746 dTTP + 0.0079397 Flavin adenine dinucleotide oxidized + 0.0079397 Fe2+ + 0.0079397 Fe3+ + 0.26101 L-glutamine + 0.26101 L-glutamate + 0.40933 Glycine + 0.0018061 glycerol teichoic acid (n=45), linked, unsubstituted + 0.0018061 glycerol teichoic acid (n=45), linked, D-ala substituted + 0.0018061 glycerol teichoic acid (n=45), linked, glucose substituted + 0.0079397 Reduced glutathione + 0.042403 GTP + 41.257 proton + 0.081948 L-histidine + 0.0018061 Isoheptadecanoyllipoteichoic acid (n=24), linked, unsubstituted + 0.0018061 Isoheptadecanoyllipoteichoic acid (n=24), linked, N-acetyl-D-glucosamine + 0.0018061 Isoheptadecanoyllipoteichoic acid (n=24), linked, D-alanine substituted + 0.0018061 Isoheptadecanoyllipoteichoic acid (n=24), linked, glucose substituted + 0.27043 L-isoleucine + 0.0079397 potassium + 0.34746 L-leucine + 0.3237 L-lysine + 0.1135 L-methionine + 0.0079397 magnesium + 0.0079397 Mn2+ + 0.0079397 Menaquinone 8 + 0.0079397 Nicotinamide adenine dinucleotide + 0.0079397 Nicotinamide adenine dinucleotide phosphate + 0.0085871 phosphatidylethanolamine (dioctadecanoyl, n-C18:0) + 0.0085871 Phosphatidylethanolamine (14-methyl-hexadecanoyl, anteiso-C17) + 0.0085871 Phosphatidylethanolamine (15-methyl-hexadecanoyl, iso-C17) + 0.0085871 Phosphatidylglycerol (dioctadecanoyl, n-C18:0) + 0.0085871 Phosphatidylglycerol (14-methyl-hexadecanoyl, anteiso-C17) + 0.0085871 Phosphatidylglycerol (15-methyl-hexadecanoyl, iso-C17) + 0.17619 L-phenylalanine + 0.0079397 Protoheme + 0.16103 L-proline + Protein biosynthesis + 0.0079397 Putrescine + 0.0079397 Pyridoxal 5-phosphate + 0.0079397 Ubiquinone-8 + 0.0079397 Riboflavin + RNA transcription + 0.21675 L-serine + 0.0079397 Siroheme + 0.0079397 sulfate + 0.0079397 Spermidine + 0.0018061 Stearoyllipoteichoic acid (n=24), linked, unsubstituted + 0.0018061 Stearoyllipoteichoic acid (n=24), linked, N-acetyl-D-glucosamine + 0.0018061 Stearoyllipoteichoic acid (n=24), linked, D-alanine substituted + 0.0018061 Stearoyllipoteichoic acid (n=24), linked, glucose substituted + 0.0018061 minor teichoic acid (acetylgalactosamine glucose phosphate, n=30) + 0.001806 teichuronic acid (GlcA + GalNac, 45 repeating unit) + 0.0079397 5,6,7,8-Tetrahydrofolate + 0.0079397 Thiamine diphosphate + 0.18684 L-threonine + 0.054496 L-tryptophan + 0.11104 L-tyrosine + 0.0018061 Undecaprenyl diphosphate + 0.001806 UDP-D-glucuronate + 0.028225 UTP + 0.30772 L-valine + 0.0079397 Zinc => 0.0072242 Peptidoglycan polymer (n-1 subunits) + 41.257 ADP + 0.0079397 apoprotein + Produced biomass + 0.0079397 Cobinamide + 0.0079397 5,6-Dimethylbenzimidazole + 45.354 Water + 41.2491 hydrogenphosphate + 0.1849 Diphosphate